# Phenylalanine metabolism - Streptococcus salivarius NCTC 8618
KEGG pathway strs00360
Organism: Streptococcus salivarius NCTC 8618 (Prokaryotes > Bacteria > Bacilli > Streptococcus)
Derived from the reference map by orthology, which does not show that the pathway is active here.
Class: Metabolism > Amino acid metabolism

Reactions:
* Phenylpyruvate <=> L-Phenylalanine. L-Phenylalanine + 2-Oxoglutarate <=> Phenylpyruvate + L-Glutamate (R00694, EC 2.6.1.9). Catalysed by histidinol-phosphate aminotransferase: SSAL8618_04465.
* 2-Phenylacetamide => Phenylacetic acid. 2-Phenylacetamide + H2O <=> Phenylacetic acid + Ammonia (R02540, EC 3.5.1.4). Catalysed by amidase: SSAL8618_05555.
